Bacteroidales_Bacterium_REF_RAST.mdl (vicru93/Community-scale-metabolic-modelling-in-AD): Valine, leucine and isoleucine biosynthesis
Organism: Bacteroidales bacterium
9 reactions and 6 genes.
The model file names no subsystems; reactions are grouped by the subsystem or pathway that their identifiers have in BiGG, VMH, KEGG or MetaCyc, so a group may be only a fragment of its pathway.

reaction | equation | compartment | EC | gene rule | PMID
rxn02811_c0: 3-Isopropylmalate hydro-lyase | 3-Isopropylmalate <=> H2O + 2-Isopropylmaleate | cytosol | 4.2.1.33 | Bacteroidales_Bacterium_REF_RAST.CDS.1213_mRNA and Bacteroidales_Bacterium_REF_RAST.CDS.1213 and Bacteroidales_Bacterium_REF_RAST.CDS.1297 and Bacteroidales_Bacterium_REF_RAST.CDS.1297_mRNA | -
rxn02789_c0: 2-Isopropylmalate hydro-lyase | 2-Isopropylmalate <=> H2O + 2-Isopropylmaleate | cytosol | 4.2.1.33 | Bacteroidales_Bacterium_REF_RAST.CDS.1213_mRNA and Bacteroidales_Bacterium_REF_RAST.CDS.1213 and Bacteroidales_Bacterium_REF_RAST.CDS.1297 and Bacteroidales_Bacterium_REF_RAST.CDS.1297_mRNA | -
rxn03062_c0: 3-Isopropylmalate:NAD+ oxidoreductase | NAD + 3-Isopropylmalate <=> NADH + H+ + 2-isopropyl-3-oxosuccinate | cytosol | 1.1.1.85 | Bacteroidales_Bacterium_REF_RAST.CDS.1260_mRNA and Bacteroidales_Bacterium_REF_RAST.CDS.1260 | -
rxn01208_c0: 2-Oxo-4-methyl-3-carboxypentanoate decarboxylation | H+ + 2-isopropyl-3-oxosuccinate => CO2 + 4MOP | cytosol | - | - | -
rxn00735_c0: (2R,3S)-3-methylmalate:NAD+ oxidoreductase | NADH + CO2 + 2-Oxobutyrate <=> NAD + D-erythro-3-Methylmalate | cytosol | 1.1.1.85 | Bacteroidales_Bacterium_REF_RAST.CDS.1260_mRNA and Bacteroidales_Bacterium_REF_RAST.CDS.1260 | -
rxn00902_c0: acetyl-CoA:3-methyl-2-oxobutanoate C-acetyltransferase (thioester-hydrolysing, carboxymethyl-forming) | H2O + Acetyl-CoA + 3-Methyl-2-oxobutanoate => CoA + H+ + 2-Isopropylmalate | cytosol | 2.3.3.13, 4.1.3.12 | - | -
rxn03436_c0: (S)-2-Aceto-2-hydroxybutanoate:NADP+ oxidoreductase (isomerizing) | 2-Aceto-2-hydroxybutanoate => (R)-3-Hydroxy-3-methyl-2-oxopentanoate | cytosol | 1.1.1.86, 5.4.99.3 | - | -
rxn03435_c0: (R)-2,3-Dihydroxy-3-methylpentanoate:NADP+ oxidoreductase (isomerizing) | NADPH + H+ + (R)-3-Hydroxy-3-methyl-2-oxopentanoate => 2,3-Dihydroxy-3-methylvalerate + NADP | cytosol | 1.1.1.86 | - | -
rxn03437_c0: (R)-2,3-Dihydroxy-3-methylpentanoate hydro-lyase | 2,3-Dihydroxy-3-methylvalerate => H2O + 3MOP | cytosol | 4.2.1.9 | - | -

Genes: Bacteroidales_Bacterium_REF_RAST.CDS.1213_mRNA, Bacteroidales_Bacterium_REF_RAST.CDS.1213, Bacteroidales_Bacterium_REF_RAST.CDS.1297, Bacteroidales_Bacterium_REF_RAST.CDS.1297_mRNA, Bacteroidales_Bacterium_REF_RAST.CDS.1260_mRNA, Bacteroidales_Bacterium_REF_RAST.CDS.1260